Geraniol degradation in Escherichia coli MP021552 11
Subsystem of AGORA2 Escherichia coli MP021552 11, a genome-scale metabolic model of Escherichia coli MP021552 11, version 2.01. It holds 4 reactions and 9 genes.

1. geranyl-diphosphate diphosphate-lyase [(3R)-linalool-forming] (GDPDPL)
   Geranyl diphosphate + Water <-> (3R)-Linalool + Diphosphate  (cytosol)
   Genes: ECMP02155211_RS07460 or WP_000424181.1

2. geranial:NAD+ oxidoreductase (GRNLOR)
   Water + Nicotinamide adenine dinucleotide + trans-Citral <-> Geranic acid + 2 proton + Nicotinamide adenine dinucleotide - reduced  (cytosol)
   Genes: WP_001374335.1 or WP_000799956.1 or ECMP02155211_RS20820

3. 3-hydroxy-5-methylhex-4-enoyl-CoA:NAD+ oxidoreductase (HMHOR)
   3-Hydroxy-5-methylhex-4-enoyl-CoA + Nicotinamide adenine dinucleotide <-> 5-Methyl-3-oxo-4-hexenoyl-CoA + proton + Nicotinamide adenine dinucleotide - reduced  (cytosol)
   Genes: ECMP02155211_RS22680 or ECMP02155211_RS15455

4. 3-hydroxy-3-(4-methylpent-3-en-1-yl)glutaryl-CoA acetate-lyase (HMPGCOAAL)
   3-Hydroxy-3-(4-methylpent-3-en-1-yl)glutaryl-CoA <-> 7-Methyl-3-oxo-6-octenoyl-CoA + Acetate  (cytosol)
   Genes: WP_000224714.1 or ECMP02155211_RS19865